# Glycerophospholipid metabolism - Paraburkholderia phytofirmans OLGA172
KEGG pathway buz00564
Organism: Paraburkholderia phytofirmans OLGA172 (Prokaryotes > Bacteria > Betaproteobacteria > Paraburkholderia)
The steps and any description are KEGG's general ones. This genome's genes are matched to them by orthology.
Class: Metabolism > Lipid metabolism

## Phosphatidylethanolamine (PE) biosynthesis, PA => PS => PE (module M00093, complete in this genome)
1) Phosphatidate => CDP-diacylglycerol. CTP + Phosphatidate <=> Diphosphate + CDP-diacylglycerol (R01799, EC 2.7.7.41). Catalysed by phosphatidate cytidylyltransferase: AYM40_12695.
2) CDP-diacylglycerol => Phosphatidylserine. CDP-diacylglycerol + L-Serine <=> CMP + Phosphatidylserine (R01800, EC 2.7.8.8). Catalysed by CDP-diacylglycerol---serine O-phosphatidyltransferase: AYM40_05135.
3) Phosphatidylserine => Phosphatidylethanolamine. Phosphatidylserine <=> Phosphatidylethanolamine + CO2 (R02055, EC 4.1.1.65). Catalysed by phosphatidylserine decarboxylase: AYM40_05130.

## Further reactions
1,2-Diacyl-sn-glycerol => Phosphatidate. ATP + 1,2-Diacyl-sn-glycerol <=> ADP + Phosphatidate (R02240, EC 2.7.1.107). Catalysed by diacylglycerol kinase (ATP): AYM40_05080.
Phosphatidylcholine => Choline phosphate + 1,2-Diacyl-sn-glycerol. Phosphatidylcholine + H2O <=> 1,2-Diacyl-sn-glycerol + Choline phosphate (R01312, EC 3.1.4.3). Catalysed by phospholipase C: AYM40_25615, AYM40_32755.
sn-Glycero-3-phosphocholine => sn-Glycerol 3-phosphate + Choline. sn-Glycero-3-phosphocholine + H2O <=> Choline + sn-Glycerol 3-phosphate (R01030, EC 3.1.4.46). Catalysed by glycerophosphoryl diester phosphodiesterase: ugpQ (AYM40_01240), AYM40_18330.
sn-Glycerol 3-phosphate <=> Glycerone phosphate. sn-Glycerol 3-phosphate + NAD+ <=> Glycerone phosphate + NADH + H+ (R00842, EC 1.1.1.94). Catalysed by glycerol-3-phosphate dehydrogenase (NAD(P)+): AYM40_01430.
1-Acyl-sn-glycerol 3-phosphate => Phosphatidate. Phosphatidate + CoA <=> 1-Acyl-sn-glycerol 3-phosphate + Acyl-CoA (R02241, EC 2.3.1.51). Catalysed by 1-acyl-sn-glycerol-3-phosphate acyltransferase: AYM40_03065, AYM40_08660, AYM40_02145.
sn-Glycerol 3-phosphate <=> Glycerone phosphate. sn-Glycerol 3-phosphate + NADP+ <=> Glycerone phosphate + NADPH + H+ (R00844, EC 1.1.1.94). Catalysed by glycerol-3-phosphate dehydrogenase (NAD(P)+): AYM40_01430.
sn-Glycerol 3-phosphate <=> Glycerone phosphate. sn-Glycerol 3-phosphate + FAD <=> Glycerone phosphate + FADH2 (R00848, EC 1.1.5.3). Catalysed by glycerol-3-phosphate dehydrogenase: AYM40_17335.
sn-Glycerol 3-phosphate => 1-Acyl-sn-glycerol 3-phosphate. Acyl phosphate + sn-Glycerol 3-phosphate <=> 1-Acyl-sn-glycerol 3-phosphate + Orthophosphate (R12241, EC 2.3.1.275). Catalysed by acyl phosphate:glycerol-3-phosphate acyltransferase: AYM40_16700.
Phosphatidylethanolamine => Ethanolamine phosphate + 1,2-Diacyl-sn-glycerol. Phosphatidylethanolamine + H2O <=> 1,2-Diacyl-sn-glycerol + Ethanolamine phosphate (R02052, EC 3.1.4.3). Catalysed by phospholipase C: AYM40_25615, AYM40_32755.
Ethanolamine <=> Acetaldehyde. Ethanolamine <=> Acetaldehyde + Ammonia (R00749, EC 4.3.1.7). Catalysed by ethanolamine ammonia-lyase large subunit: AYM40_00160; ethanolamine ammonia-lyase small subunit: AYM40_00165.
sn-Glycero-3-phosphoethanolamine => Ethanolamine + sn-Glycerol 3-phosphate. sn-Glycero-3-phosphoethanolamine + H2O <=> Ethanolamine + sn-Glycerol 3-phosphate (R01470, EC 3.1.4.46). Catalysed by glycerophosphoryl diester phosphodiesterase: ugpQ, AYM40_18330.
CDP-diacylglycerol => Phosphatidate. CDP-diacylglycerol + H2O <=> CMP + Phosphatidate (R01797, EC 3.6.1.26). Catalysed by CDP-diacylglycerol pyrophosphatase: AYM40_28090.
CDP-diacylglycerol => Phosphatidylglycerophosphate. CDP-diacylglycerol + sn-Glycerol 3-phosphate <=> CMP + Phosphatidylglycerophosphate (R01801, EC 2.7.8.5). Catalysed by CDP-diacylglycerol---glycerol-3-phosphate 3-phosphatidyltransferase: AYM40_14585.
Phosphatidylglycerophosphate => Phosphatidylglycerol. Phosphatidylglycerophosphate + H2O <=> Phosphatidylglycerol + Orthophosphate (R02029, EC 3.1.3.27). Catalysed by phosphatidylglycerophosphatase A: AYM40_17710; phosphatidylglycerophosphatase C: AYM40_36735.
Phosphatidylglycerol => 1,2-Diacyl-sn-glycerol + 1,2-Diacyl-sn-glycerol. Phosphatidylglycerol + H2O <=> 1,2-Diacyl-sn-glycerol + sn-Glycerol 3-phosphate (R02027, EC 3.1.4.3). Catalysed by phospholipase C: AYM40_25615, AYM40_32755.
Phosphatidylglycerol => Cardiolipin. 2 Phosphatidylglycerol <=> Cardiolipin + Glycerol (R07390, EC 2.7.8.-). Catalysed by cardiolipin synthase A/B: AYM40_12795, AYM40_02015.
Phosphatidylglycerol => Cardiolipin. Phosphatidylglycerol + Phosphatidylethanolamine <=> Cardiolipin + Ethanolamine (R11062, EC 2.7.8.-). Catalysed by cardiolipin synthase C: AYM40_14860.

## Modules complete in this genome
Phosphatidylethanolamine (PE) biosynthesis, PA => PS => PE (M00093)
